One subsystem of Lactobacillus rhamnosus strain 870_LRHA (Tjmoutinho/Lactobacillus), a genome-scale metabolic model of Lacticaseibacillus rhamnosus: 7 reactions and 4 genes.
The model file names no subsystems; reactions are grouped by the subsystem or pathway that their identifiers have in BiGG, VMH, KEGG or MetaCyc, so a group may be only a fragment of its pathway.

1. rxn04723, EC 1.2.1.-
   H2O + NAD + 3-Methylsalicylaldehyde ⇌ NADH + 2 H+ + 3-Methylsalicylate  (cytosol)
   Genes: 47715__SBML_DOTlSBML_DOT__peg_._2881

2. (2-naphthyl)methanol:NAD+ oxidoreductase, EC 1.1.1.1
   NAD + (2-Naphthyl)methanol ⇌ NADH + H+ + 2-Naphthaldehyde  (cytosol)
   Genes: 47715__SBML_DOTlSBML_DOT__peg_._1244 or 47715__SBML_DOTlSBML_DOT__peg_._1265 or 47715__SBML_DOTlSBML_DOT__peg_._1701

3. rxn04737, EC 1.2.1.-
   H2O + NAD + 2-Naphthaldehyde ⇌ NADH + 2 H+ + 2-Naphthoic acid  (cytosol)
   Genes: 47715__SBML_DOTlSBML_DOT__peg_._2881

4. salicylaldehyde:NAD+ oxidoreductase, EC 1.2.1.-, 1.2.1.65
   H2O + NAD + Salicylaldehyde ⇌ NADH + 2 H+ + SALC  (cytosol)
   Genes: 47715__SBML_DOTlSBML_DOT__peg_._2881

5. 1-hydroxymethylnaphthalene:NAD+ oxidoreductase, EC 1.1.1.1
   NAD + 1-Naphthalenemethanol ⇌ NADH + H+ + 1-Naphthaldehyde  (cytosol)
   Genes: 47715__SBML_DOTlSBML_DOT__peg_._1244 or 47715__SBML_DOTlSBML_DOT__peg_._1265 or 47715__SBML_DOTlSBML_DOT__peg_._1701

6. rxn04727, EC 1.2.1.-
   H2O + NAD + 1-Naphthaldehyde ⇌ NADH + 2 H+ + 1-Naphthoic acid  (cytosol)
   Genes: 47715__SBML_DOTlSBML_DOT__peg_._2881

7. rxn04744, EC 1.2.1.-
   H2O + NAD + 4-Hydroxymethylsalicylaldehyde ⇌ NADH + 2 H+ + 4-Hydroxymethylsalicylate  (cytosol)
   Genes: 47715__SBML_DOTlSBML_DOT__peg_._2881

Subsystem: Naphthalene degradation